Organism: Saccharomyces cerevisiae S288C
Source: YMDB

Proteins
Probable 1-acyl-sn-glycerol-3-phosphate acyltransferase (SLC1, YDL052C, P33333); Glycerol-3-phosphate O-acyltransferase 1 (GPT1, YBL011W, P32784); Glycerol-3-phosphate O-acyltransferase 2 (GPT2, YKR067W, P36148); Lysophospholipid acyltransferase (ALE1, YOR175C, Q08548); CDP-diacylglycerol--glycerol-3-phosphate 3-phosphatidyltransferase (PGS1, YCL004W, P25578); Phosphatidate cytidylyltransferase (CDS1, YBR029C, P38221); Cardiolipin synthase (CRD1, YDL142C, Q07560); Lipase 5 (TGL5, YOR081C, Q12043); Lipase 4 (TGL4, YKR089C, P36165); Phosphatidylglycerophosphatase GEP4, mitochondrial (GEP4, YHR100C, P38812); Taz1p (N1NWI7); Cld1p (N1P9W4); Mitochondrial distribution and morphology protein 35 (MDM35, YKL053C-A, O60200); Mitochondrial distribution and morphology protein 10 (MDM10, YAL010C, P18409); Maintenance of mitochondrial morphology protein 1 (MMM1, YLL006W, P41800); Mitochondrial distribution and morphology protein 34 (MDM34, YGL219C, P53083); Phosphatidate cytidylyltransferase, mitochondrial (TAM41, YGR046W, P53230); Protein UPS1, mitochondrial (UPS1, YLR193C, Q05776); Lysophosphatidic acid:oleoyl-CoA acyltransferase 1 (LOA1, YPR139C, Q06508); Mitochondrial distribution and morphology protein 12 (MDM12, YOL009C, Q92328)

Metabolites
Coenzyme A; Glycerol 3-phosphate; Pyrophosphate; LPA(16:0/0:0); Cytidine triphosphate; Palmityl-CoA; Dihydroxyacetone phosphate; Cytidine monophosphate; NADPH; NADP; hexadec-2-enoyl-CoA; palmitoyl-CoA; hydron; water; phosphate; PA(16:0/16:1(9Z)); CL(12:0/15:1(9Z)/18:0/23:1(9Z)); 1-MLCL(0:0/12:0/15:1(9Z)/18:0); 2-MLCL(12:0/15:1(9Z)/18:0/0:0); CDP-DG(12:0/15:1(9Z)); CDP-DG(18:0/23:1(9Z)); PA(12:0/15:1(9Z)); PGP(16:0/16:0); PG(16:0/16:0); Glycerone phosphate

Reactions of these enzymes among the pathway's metabolites
1. PA(12:0/15:1(9Z)) + Hydrogen Ion + Cytidine triphosphate => Pyrophosphate + CDP-DG(12:0/15:1(9Z)); enzyme: Phosphatidate cytidylyltransferase (CDS1), Phosphatidate cytidylyltransferase, mitochondrial (TAM41)
2. CDP-DG(12:0/15:1(9Z)) + Glycerol 3-phosphate => PGP(16:0/16:0) + Hydrogen Ion + Cytidine monophosphate; enzyme: CDP-diacylglycerol--glycerol-3-phosphate 3-phosphatidyltransferase (PGS1)
3. PGP(16:0/16:0) + water => phosphate + PG(16:0/16:0); enzyme: Phosphatidylglycerophosphatase GEP4, mitochondrial (GEP4)
4. PG(16:0/16:0) + CDP-DG(18:0/23:1(9Z)) => Cytidine monophosphate + Hydrogen Ion + CL(12:0/15:1(9Z)/18:0/23:1(9Z)); enzyme: Cardiolipin synthase (CRD1)
5. CL(12:0/15:1(9Z)/18:0/23:1(9Z)) => 1-MLCL(0:0/12:0/15:1(9Z)/18:0); enzyme: Cld1p (N1P9W4)
6. 2-MLCL(12:0/15:1(9Z)/18:0/0:0) => CL(12:0/15:1(9Z)/18:0/23:1(9Z)); enzyme: Taz1p (N1NWI7)

Pathway: Cardiolipin Biosynthesis CL(12:0/15:1(9Z)/18:0/23:1(9Z)) (PW007108)